One subsystem of SRR9275062.asm1 (Gibbons-Lab/2021_microbiome_course_data), a genome-scale metabolic model of an organism or community that the file does not name: 7 reactions and 5 genes.
The model file names no subsystems; reactions are grouped by the subsystem or pathway that their identifiers have in BiGG, VMH, KEGG or MetaCyc, so a group may be only a fragment of its pathway.

reaction | equation | compartment | EC | gene rule | PMID
Adenosylcobinamide-phosphate synthase | Adenosyl-cobyric acid + 1-Aminopropan-2-ol + ATP → Adenosyl cobinamide + ADP + H+ + Phosphate | cytosol | 6.3.1.10 | k141_133_13 or (k141_104_75 and k141_133_13) | -
Adenosylcobinamide-phosphate synthase | Adenosyl-cobyric acid + D-1-Aminopropan-2-ol O-phosphate + ATP → Adenosyl cobinamide phosphate + ADP + H+ + Phosphate | cytosol | 6.3.1.10 | k141_133_13 or (k141_104_75 and k141_133_13) | -
Hydroxymethylpyrimidine kinase (CTP) | 4-Amino-5-hydroxymethyl-2-methylpyrimidine + CTP → 4-Amino-2-methyl-5-phosphomethylpyrimidine + CDP + H+ | cytosol | - | k141_70_152 | -
Hydroxymethylpyrimidine kinase (UTP) | 4-Amino-5-hydroxymethyl-2-methylpyrimidine + UTP → 4-Amino-2-methyl-5-phosphomethylpyrimidine + H+ + UDP | cytosol | - | k141_70_152 | -
Hydroxymethylpyrimidine kinase (GTP) | 4-Amino-5-hydroxymethyl-2-methylpyrimidine + GTP → 4-Amino-2-methyl-5-phosphomethylpyrimidine + GDP + H+ | cytosol | - | k141_70_152 | -
5,10-methylenetetrahydrofolate reductase (FADH2) | FADH2 + H+ + 5,10-Methylenetetrahydrofolate → 5-Methyltetrahydrofolate + FAD | cytosol | 1.7.99.5 | k141_163_66 | -
Phosphopantothenate-cysteine ligase | D-4'-Phosphopantothenate + CTP + L-Cysteine → N-((R)-4-Phosphopantothenoyl)-L-cysteine + CDP + H+ + Phosphate | cytosol | 6.3.2.5 | k141_46_8 | -

Subsystem: Vitamins and Cofactor Biosynthesis